EMBL GEMs Pseudopropionibacterium propionicum F0230a: Transport, Outer Membrane
Organism: Pseudopropionibacterium propionicum F0230a
12 reactions and 2 genes.
The model file names no subsystems; reactions are grouped by the subsystem or pathway that their identifiers have in BiGG, VMH, KEGG or MetaCyc, so a group may be only a fragment of its pathway.

- 3-Methylbutanoic acid [extracellular space] <=> 3-Methylbutanoic acid [periplasm]. 3-methylbutanoic acid transport via diffusion (extracellular to periplasm), encoded by EL272_RS00185 [WP_014845189_1].
- 3-Oxoadipate [extracellular space] <=> 3-Oxoadipate [periplasm]. 3OXOADPt LPAREN ex RPAREN, no gene assigned.
- Adenosine [extracellular space] <=> Adenosine [periplasm]. Adenosine transport via diffusion (extracellular to periplasm), no gene assigned.
- Benzoate [extracellular space] <=> Benzoate [periplasm]. Benzoate transport via diffusion (extracellular to periplasm), encoded by EL272_RS00185 [WP_014845189_1].
- Dodecanoate (n-C12:0) [extracellular space] => Dodecanoate (n-C12:0) [periplasm]. Fatty acid (dodecanoate) transport via facilitated irreversible diffusion (extracellular to periplasm), no gene assigned.
- Fe-enterobactin [extracellular space] + H+ [periplasm] => H+ [cytosol] + Fe-enterobactin [periplasm]. Fe-enterobactin transport via ton system (extracellular), no gene assigned.
- Guanine [extracellular space] <=> Guanine [periplasm]. Guanine transport via diffusion (extracellular to periplasm), encoded by EL272_RS00185 [WP_014845189_1].
- 4-Hydroxyphenylacetate [extracellular space] <=> 4-Hydroxyphenylacetate [periplasm]. 4-hydroxyphenylacetate transport via diffusion (extracellular to periplasm), encoded by EL272_RS13515 [WP_014847777_1].
- Octadecanoate (n-C18:0) [extracellular space] => Octadecanoate (n-C18:0) [periplasm]. Octadecanoate transport via facilitated irreversible diffusion (extracellular to periplasm), no gene assigned.
- Protoheme [periplasm] => Protoheme [extracellular space]. Protoheme transport irreversible out via diffusion (periplasm to extracellular), no gene assigned.
- Toluene [extracellular space] <=> Toluene [periplasm]. Toluene  outer membrane porin transport, encoded by EL272_RS00185 [WP_014845189_1].
- Vanillate [extracellular space] <=> Vanillate [periplasm]. Vanillate transport via diffusion  extracellular to periplasm, no gene assigned.

Genes: EL272_RS00185, EL272_RS13515